One subsystem of JX_bin_27_pep (JianfengLiu1/Biohydrogen_GEMs_iMeta), a genome-scale metabolic model of an organism or community that the file does not name: 3 reactions and 2 genes.
The model file names no subsystems; reactions are grouped by the subsystem or pathway that their identifiers have in BiGG, VMH, KEGG or MetaCyc, so a group may be only a fragment of its pathway.

reaction | equation | compartment | EC | gene rule | PMID
1,3-propanediol dehydrogenase | 3-Hydroxypropanal + H+ + NADH <-> 1,3-Propanediol + NAD+ | cytosol | 1.1.1.202 | JX_bin_27_GM001361 | -
Oxidative decarboxylation of acetolacate chemical | (S)-2-Acetolactate + H+ + 0.5 O2 -> CO2 + Diacetyl + H2O | cytosol | - | - | -
Pyruvate,phosphate dikinase. | ATP + Phosphate + Pyruvate -> AMP + H+ + Phosphoenolpyruvate + Diphosphate | cytosol | 2.7.9.1 | JX_bin_27_GM001621 | -

Subsystem: Central Metabolism